Path2Models BMID000000142245: Citrate cycle (TCA cycle)
Organism: Chlamydia trachomatis IU824
20 reactions and 17 genes.
The model assigns no subsystems; reactions are grouped by the KEGG pathway of their KEGG reaction, so a group may be only a fragment of its pathway. Arrows are two-way because the pipeline did not curate directions.

- H2O + fumarate(2-) <-> (S)-malate in the intracellular. (S)-malate hydro-lyase (fumarate-forming) (EC 4.2.1.2), encoded by BN197_8691. KEGG R01082.
- H(+) + NADH(2-) + oxaloacetate <-> NAD(+) + (S)-malate in the intracellular. (S)-malate:NAD+ oxidoreductase (EC 1.1.1.299, 1.1.1.37, 1.1.1.38), encoded by BN197_3791. KEGG R00342.
- H(+) + NADH(2-) + Enzyme N6-(lipoyl)lysine <-> dihydrolipoylprotein + NAD(+) in the intracellular. enzyme N6-(dihydrolipoyl)lysine:NAD+ oxidoreductase (EC 1.8.1.4), encoded by BN197_5651 or BN197_0551 or BN197_0561 or BN197_4041 or BN197_3431 or BN197_2451 or BN197_2461 or BN197_2471. KEGG R07618.
- dihydrolipoylprotein + acetyl-CoA(4-) <-> CoA + [Dihydrolipoyllysine-residue acetyltransferase] S-acetyldihydrolipoyllysine in the intracellular. acetyl-CoA:enzyme N6-(dihydrolipoyl)lysine S-acetyltransferase (EC 2.3.1.12), encoded by BN197_2471 or BN197_2451 or BN197_2461 or BN197_5651. KEGG R02569.
- H(+) + [Dihydrolipoyllysine-residue acetyltransferase] S-acetyldihydrolipoyllysine + Thiamine diphosphate <-> 2-Hydroxyethyl-ThPP + Enzyme N6-(lipoyl)lysine in the intracellular. R03270 (EC 1.2.4.1), encoded by BN197_2451 or BN197_2461 or BN197_2471 or BN197_5651. KEGG R03270.
- H(+) + H(+) + pyruvate + Thiamine diphosphate <-> CO(2) + 2-Hydroxyethyl-ThPP in the intracellular. pyruvate:thiamin diphosphate acetaldehydetransferase (decarboxylating) (EC 1.2.4.1, 2.2.1.6, 4.1.1.1), encoded by BN197_2451 or BN197_2461 or BN197_2471 or BN197_5651 or MetaCyc_GJU4_259_MONOMER or MetaCyc_GJU4_260_MONOMER or MetaCyc_GJU4_261_MONOMER. KEGG R00014.
- H(+) + oxaloacetate + GTP <-> CO(2) + GDP(2-) + phosphoenolpyruvate in the intracellular. GTP:oxaloacetate carboxy-lyase (adding GTP;phosphoenolpyruvate-forming) (EC 4.1.1.32), encoded by BN197_7201 or MetaCyc_GJU4_751_MONOMER. KEGG R00431.
- H(+) + CO(2) + phosphoenolpyruvate + IDP <-> ITP(3-) + oxaloacetate in the intracellular. ITP:oxaloacetate carboxy-lyase (adding ITP; phosphoenolpyruvate-forming) (EC 4.1.1.32, 4.1.1.49), encoded by BN197_7201. KEGG R00726.
- H(+) + phosphate + IDP + succinyl-CoA(5-) <-> CoA + succinate(2-) + ITP(3-) in the intracellular. Succinate:CoA ligase (IDP-forming) (EC 6.2.1.4), encoded by BN197_8341 or BN197_8351. KEGG R00727.
- ADP + phosphate + succinyl-CoA(5-) <-> CoA + succinate(2-) + ATP in the intracellular. Succinate:CoA ligase (ADP-forming) (EC 6.2.1.4, 6.2.1.5), encoded by BN197_8341 or BN197_8351. KEGG R00405.
- H(+) + CoA + succinate(2-) + GTP <-> GDP(2-) + phosphate + succinyl-CoA(5-) in the intracellular. Succinate:CoA ligase (GDP-forming) (EC 6.2.1.4), encoded by BN197_8341 or BN197_8351. KEGG R00432.
- dihydrolipoylprotein + succinyl-CoA(5-) <-> CoA + [Dihydrolipoyllysine-residue succinyltransferase] S-succinyldihydrolipoyllysine in the intracellular. succinyl-CoA:enzyme N6-(dihydrolipoyl)lysine S-succinyltransferase (EC 2.3.1.61), encoded by BN197_0561 or BN197_4041 or BN197_0551 or BN197_5651. KEGG R02570.
- [Dihydrolipoyllysine-residue succinyltransferase] S-succinyldihydrolipoyllysine + Thiamine diphosphate <-> 3-Carboxy-1-hydroxypropyl-ThPP + Enzyme N6-(lipoyl)lysine in the intracellular. R03316 (EC 1.2.4.2), encoded by BN197_0551 or BN197_0561 or BN197_4041 or BN197_5651. KEGG R03316.
- 2 H(+) + 2-oxoglutarate + Thiamine diphosphate <-> CO(2) + 3-Carboxy-1-hydroxypropyl-ThPP in the intracellular. R00621 (EC 1.2.4.2), encoded by BN197_0551 or BN197_0561 or BN197_4041 or BN197_5651. KEGG R00621.
- H(+) + CO(2) + reduced ferredoxin + acetyl-CoA(4-) <-> CoA + oxidized ferredoxin + pyruvate in the intracellular. pyruvate:ferredoxin 2-oxidoreductase (CoA-acetylating) (EC 1.2.7.-, 1.2.7.1), encoded by BN197_2451 or BN197_2461 or BN197_2471 or BN197_5651. KEGG R01196.
- 2 H(+) + CO(2) + 2 reduced ferredoxin + succinyl-CoA(5-) <-> CoA + 2 oxidized ferredoxin + 2-oxoglutarate in the intracellular. 2-oxoglutarate:ferredoxin oxidoreductase (decarboxylating) (EC 1.2.7.3), encoded by BN197_0551 or BN197_0561 or BN197_4041 or BN197_5651. KEGG R01197.
- H(+) + oxalatosuccinate(3-) <-> CO(2) + 2-oxoglutarate in the intracellular. oxalosuccinate carboxy-lyase (2-oxoglutarate-forming) (EC 1.1.1.41, 1.1.1.42, 4.1.1.-), no gene assigned. KEGG R00268.
- CO(2) + ADP + phosphoenolpyruvate <-> ATP + oxaloacetate in the intracellular. ATP:oxaloacetate carboxy-lyase (transphosphorylating;phosphoenolpyruvate-forming) (EC 4.1.1.49), encoded by BN197_7201 or MetaCyc_GJU4_751_MONOMER. KEGG R00341.
- H2O + acetyl-CoA(4-) + oxaloacetate <-> H(+) + CoA + citrate in the intracellular. acetyl-CoA:oxaloacetate C-acetyltransferase (thioester-hydrolysing) (EC 2.3.3.1, 2.3.3.3, 4.1.3.7), no gene assigned. KEGG R00351.
- H2O + cis-aconitate(3-) <-> citrate in the intracellular. citrate hydro-lyase (cis-aconitate-forming) (EC 4.2.1.3, 4.2.1.4), no gene assigned. KEGG R01325.

Genes: BN197_2451, BN197_2461, BN197_2471, BN197_5651, MetaCyc_GJU4_259_MONOMER, MetaCyc_GJU4_260_MONOMER, MetaCyc_GJU4_261_MONOMER, BN197_0551, BN197_0561, BN197_4041, BN197_3431, BN197_7201, MetaCyc_GJU4_751_MONOMER, BN197_8341, BN197_8351, BN197_8691, BN197_3791